One subsystem of Path2Models BMID000000140592, a genome-scale metabolic model of Roseburia hominis (strain DSM 16839 / NCIMB 14029 / A2-183): 37 reactions and 43 genes.
The model assigns no subsystems; reactions are grouped by the KEGG pathway of their KEGG reaction, so a group may be only a fragment of its pathway. Arrows are two-way because the pipeline did not curate directions.

- H2O + fumarate(2-) ⇌ (S)-malate in the intracellular. (S)-malate hydro-lyase (fumarate-forming) (EC 4.2.1.2), encoded by RHOM_RS00065 [RHOM_00065] or RHOM_RS00070 [RHOM_00070] or MetaCyc_GHYQ_14_MONOMER. KEGG R01082.
- NAD(+) + (S)-malate ⇌ NADH(2-) + CO(2) + pyruvate in the intracellular. (S)-malate:NAD+ oxidoreductase (decarboxylating) (EC 1.1.1.38, 1.1.1.39, 1.1.1.40, 4.1.1.3), encoded by RHOM_RS09385 [RHOM_09600] or MetaCyc_GHYQ_1949_MONOMER. KEGG R00214.
- CO(2) + ADP + phosphoenolpyruvate ⇌ ATP + oxaloacetate in the intracellular. ATP:oxaloacetate carboxy-lyase (transphosphorylating;phosphoenolpyruvate-forming) (EC 4.1.1.49), encoded by pckA [RHOM_10160] or MetaCyc_GHYQ_2061_MONOMER. KEGG R00341.
- H(+) + oxaloacetate ⇌ CO(2) + pyruvate in the intracellular. oxaloacetate carboxy-lyase (pyruvate-forming) (EC 1.1.1.38, 1.1.1.40, 4.1.1.-, 4.1.1.3), encoded by RHOM_RS08195 [RHOM_08405] or RHOM_RS08200 [RHOM_08410] or MetaCyc_GHYQ_1707_MONOMER. KEGG R00217, R00219.
- H(+) + CO(2) + reduced ferredoxin + acetyl-CoA(4-) ⇌ CoA + oxidized ferredoxin + pyruvate in the intracellular. pyruvate:ferredoxin 2-oxidoreductase (CoA-acetylating) (EC 1.2.7.-, 1.2.7.1), encoded by RHOM_RS00340 [RHOM_00305] or RHOM_RS00345 [RHOM_00310] or pflB [RHOM_02190] or nifJ [RHOM_04835] or MetaCyc_GHYQ_69_MONOMER or MetaCyc_GHYQ_70_MONOMER. KEGG R01196.
- H(+) + NADH(2-) + pyruvate ⇌ (S)-lactate + NAD(+) in the intracellular. (S)-Lactate:NAD+ oxidoreductase (EC 1.1.1.27), encoded by RHOM_RS15425 [RHOM_15885] or MetaCyc_GHYQ_3221_MONOMER. KEGG R00703.
- 2 H(+) + pyruvate + 2 ferrocytochrome c ⇌ (S)-lactate + 2 ferricytochrome c in the intracellular. (S)-Lactate:ferricytochrome-c 2-oxidoreductase (EC 1.1.2.3), encoded by RHOM_RS15425 [RHOM_15885]. KEGG R00196.
- pyruvate + (S)-malate ⇌ (S)-lactate + oxaloacetate in the intracellular. (S)-Lactate:oxaloacetate oxidoreductase (EC 1.1.99.7), encoded by RHOM_RS15425 [RHOM_15885]. KEGG R01447.
- H2O + (S)-lactaldehyde + NAD(+) ⇌ 2 H(+) + NADH(2-) + (S)-lactate in the intracellular. (S)-lactaldehyde:NAD+ oxidoreductase (EC 1.2.1.-, 1.2.1.21, 1.2.1.22), no gene assigned. KEGG R01446.
- H(+) + NADH(2-) + pyruvate ⇌ (R)-lactate + NAD(+) in the intracellular. (R)-Lactate:NAD+ oxidoreductase (EC 1.1.1.28), encoded by RHOM_RS11090 [RHOM_11395] or MetaCyc_GHYQ_2308_MONOMER. KEGG R00704.
- H(+) + (R)-lactate + glutathione ⇌ (R)-S-lactoylglutathionate(1-) + H2O in the intracellular. (R)-S-Lactoylglutathione hydrolase (EC 3.1.2.6), encoded by MetaCyc_GHYQ_1932_MONOMER or MetaCyc_GHYQ_2359_MONOMER. KEGG R01736.
- methylglyoxal + glutathione ⇌ (R)-S-lactoylglutathionate(1-) in the intracellular. (R)-S-Lactoylglutathione methylglyoxal-lyase (isomerizing) (EC 4.4.1.5), encoded by RHOM_RS12155 [RHOM_12490]. KEGG R02530.
- H(+) + NADH(2-) + Enzyme N6-(lipoyl)lysine ⇌ dihydrolipoylprotein + NAD(+) in the intracellular. enzyme N6-(dihydrolipoyl)lysine:NAD+ oxidoreductase (EC 1.8.1.4), encoded by RHOM_RS00340 [RHOM_00305] or RHOM_RS00345 [RHOM_00310]. KEGG R07618.
- dihydrolipoylprotein + acetyl-CoA(4-) ⇌ CoA + [Dihydrolipoyllysine-residue acetyltransferase] S-acetyldihydrolipoyllysine in the intracellular. acetyl-CoA:enzyme N6-(dihydrolipoyl)lysine S-acetyltransferase (EC 2.3.1.12), encoded by RHOM_RS00340 [RHOM_00305] or RHOM_RS00345 [RHOM_00310]. KEGG R02569.
- H(+) + [Dihydrolipoyllysine-residue acetyltransferase] S-acetyldihydrolipoyllysine + Thiamine diphosphate ⇌ 2-Hydroxyethyl-ThPP + Enzyme N6-(lipoyl)lysine in the intracellular. R03270 (EC 1.2.4.1), encoded by RHOM_RS00340 [RHOM_00305] or RHOM_RS00345 [RHOM_00310]. KEGG R03270.
- H(+) + H(+) + pyruvate + Thiamine diphosphate ⇌ CO(2) + 2-Hydroxyethyl-ThPP in the intracellular. pyruvate:thiamin diphosphate acetaldehydetransferase (decarboxylating) (EC 1.2.4.1, 2.2.1.6, 4.1.1.1), encoded by ilvB [RHOM_04460] or ilvB [RHOM_06230] or ilvN [RHOM_08065] or RHOM_RS00340 [RHOM_00305] or RHOM_RS00345 [RHOM_00310]. KEGG R00014.
- H(+) + oxaloacetate + phosphate ⇌ CO(2) + H2O + phosphoenolpyruvate in the intracellular. phosphate:oxaloacetate carboxy-lyase (adding phosphate;phosphoenolpyruvate-forming) (EC 4.1.1.31), encoded by pckA [RHOM_10160]. KEGG R00345.
- H(+) + oxaloacetate + GTP ⇌ CO(2) + GDP(2-) + phosphoenolpyruvate in the intracellular. GTP:oxaloacetate carboxy-lyase (adding GTP;phosphoenolpyruvate-forming) (EC 4.1.1.32), encoded by pckA [RHOM_10160]. KEGG R00431.
- H(+) + CO(2) + phosphoenolpyruvate + IDP ⇌ ITP(3-) + oxaloacetate in the intracellular. ITP:oxaloacetate carboxy-lyase (adding ITP; phosphoenolpyruvate-forming) (EC 4.1.1.32, 4.1.1.49), encoded by pckA [RHOM_10160]. KEGG R00726.
- pyruvate + ATP + bicarbonate ⇌ H(+) + oxaloacetate + ADP + phosphate in the intracellular. Pyruvate:carbon-dioxide ligase (ADP-forming) (EC 6.4.1.1), encoded by RHOM_RS08195 [RHOM_08405] or RHOM_RS08200 [RHOM_08410] or MetaCyc_GHYQ_1709_MONOMER. KEGG R00344.
- H(+) + oxaloacetate + NADPH ⇌ NADP(+) + (S)-malate in the intracellular. (S)-malate:NADP+ oxidoreductase (EC 1.1.1.299, 1.1.1.82), encoded by MetaCyc_GHYQ_1949_MONOMER. KEGG R00343.
- CO(2) + pyruvate + NADPH ⇌ NADP(+) + (S)-malate in the intracellular. (S)-Malate:NADP+ oxidoreductase(oxaloacetate-decarboxylating) (EC 1.1.1.38, 1.1.1.39, 1.1.1.40, 4.1.1.3), encoded by MetaCyc_GHYQ_1949_MONOMER. KEGG R00216.
- H(+) + NADH(2-) + oxaloacetate ⇌ NAD(+) + (S)-malate in the intracellular. (S)-malate:NAD+ oxidoreductase (EC 1.1.1.299, 1.1.1.37, 1.1.1.38), encoded by MetaCyc_GHYQ_3221_MONOMER. KEGG R00342.
- H(+) + NADH(2-) + acetyl-CoA(4-) ⇌ CoA + acetaldehyde + NAD(+) in the intracellular. acetaldehyde:NAD+ oxidoreductase (CoA-acetylating) (EC 1.2.1.10), no gene assigned. KEGG R00228.
- pyruvate + ATP ⇌ H(+) + ADP + phosphoenolpyruvate in the intracellular. ATP:pyruvate 2-O-phosphotransferase (EC 2.7.1.40), encoded by pyk [RHOM_03315] or MetaCyc_GHYQ_687_MONOMER or MetaCyc_GHYQ_2984_MONOMER. KEGG R00200.
- pyruvate + ATP + phosphate ⇌ H(+) + diphosphate(3-) + AMP + phosphoenolpyruvate in the intracellular. ATP:pyruvate,phosphate phosphotransferase (EC 2.7.9.1), encoded by ppdK [RHOM_06305] or MetaCyc_GHYQ_1293_MONOMER. KEGG R00206.
- pyruvate + ribonucleoside triphosphate ⇌ ribonucleoside diphosphate + phosphoenolpyruvate in the intracellular. NTP:pyruvate O2-phosphotransferase (EC 2.7.1.40), encoded by pyk [RHOM_03315]. KEGG R02320.
- H2O + pyruvate + ATP ⇌ 2 H(+) + AMP + phosphoenolpyruvate + phosphate in the intracellular. ATP:pyruvate,water phosphotransferase (EC 2.7.9.2), encoded by pyk [RHOM_03315] or MetaCyc_GHYQ_1293_MONOMER. KEGG R00199.
- acetyl phosphate(2-) + phosphate ⇌ diphosphate(3-) + acetate in the intracellular. diphosphate:acetate phosphotransferase (EC 2.7.2.12), encoded by RHOM_RS09655 [RHOM_09880]. KEGG R00320.
- acetyl phosphate(2-) + ADP ⇌ acetate + ATP in the intracellular. ATP:acetate phosphotransferase (EC 2.7.2.1, 2.7.2.15), encoded by RHOM_RS09655 [RHOM_09880] or MetaCyc_GHYQ_2005_MONOMER. KEGG R00315.
- H2O + acetyl phosphate(2-) ⇌ H(+) + acetate + phosphate in the intracellular. Acetyl phosphate phosphohydrolase (EC 3.6.1.7), encoded by RHOM_RS13975 [RHOM_14350]. KEGG R00317.
- CoA + acetate + ATP ⇌ acetyl-CoA(4-) + ADP + phosphate in the intracellular. Acetate:CoA ligase (ADP-forming) (EC 6.2.1.13), no gene assigned. KEGG R00229.
- CoA + acetoacetyl-CoA(4-) ⇌ 2 acetyl-CoA(4-) in the intracellular. Acetyl-CoA:acetyl-CoA C-acetyltransferase (EC 2.3.1.16, 2.3.1.9), encoded by RHOM_RS02660 [RHOM_02765]. KEGG R00238.
- H2O + acetyl-CoA(4-) + 3-methyl-2-oxobutanoate ⇌ H(+) + CoA + (2S)-2-isopropylmalate(2-) in the intracellular. acetyl-CoA:3-methyl-2-oxobutanoate C-acetyltransferase (thioester-hydrolysing, carboxymethyl-forming) (EC 2.3.3.13, 4.1.3.12), encoded by RHOM_RS13480 [RHOM_13905] or MetaCyc_GHYQ_61_MONOMER or MetaCyc_GHYQ_1601_MONOMER or MetaCyc_GHYQ_2810_MONOMER. KEGG R01213.
- CoA + acetyl phosphate(2-) ⇌ acetyl-CoA(4-) + phosphate in the intracellular. acetyl-CoA:phosphate acetyltransferase (EC 2.3.1.8), encoded by pta [RHOM_14390] or MetaCyc_GHYQ_2921_MONOMER. KEGG R00230.
- CoA + pyruvate ⇌ acetyl-CoA(4-) + formate in the intracellular. Acetyl-CoA:formate C-acetyltransferase (EC 1.97.1.4, 2.3.1.54), encoded by pflB [RHOM_02190] or RHOM_RS00340 [RHOM_00305] or RHOM_RS00345 [RHOM_00310] or MetaCyc_GHYQ_439_MONOMER. KEGG R00212.
- H(+) + malonyl-CoA(5-) + ADP + phosphate ⇌ acetyl-CoA(4-) + ATP + bicarbonate in the intracellular. Acetyl-CoA:carbon-dioxide ligase (ADP-forming) (EC 6.4.1.2), encoded by RHOM_RS13630 [RHOM_14055]. KEGG R00742.

Subsystem: Pyruvate metabolism